Pathway: Carbon fixation pathways in prokaryotes - Shewanella sp. MTB7
KEGG pathway shem00720
Organism: Shewanella sp. MTB7 (Prokaryotes > Bacteria > other Gammaproteobacteria > Shewanella)
Genes are placed on KEGG's reference pathway by orthology. The organism may not use every step.
Only part of this genome's gene assignments is listed here.
Class: Metabolism > Energy metabolism

Carbon fixation is an important pathway for autotrophs living in various environments. Plants and cyanobacteria fix CO2 as organic compounds using solar energy mainly by the reductive pentose phosphate cycle (also called Calvin cycle, Calvin-Benson cycle, or Calvin-Benson-Bassham cycle). There are, at least, five additional carbon fixation pathways known to exist in autotrophic bacteria and archaea, which differ in reducing compounds, energy source, and oxygen sensitivity of enzymes. (i) The reductive citric acid cycle (Arnon-Buchanan cycle) is found in microaerophiles and anaerobes, such as green sulfur bacteria. In one complete turn of this cycle, four molecules of CO2 are fixed by the enzymes that are sensitive to oxygen, resulting in the production of one molecule of oxaloacetate, which is itself an intermediate of the cycle. (ii) The reductive acetyl-CoA pathway (Wood-Ljungdahl pathway) is found in strictly anaerobic bacteria and archaea (Proteobacteria, Planctomycetes, Spirochaetes, and Euryarchaeota), some of which are methane-forming. A bifunctional enzyme, carbon monoxide dehydrogenase/acetyl-CoA synthase, catalyzes the reactions from CO2 to CO and from CO2 to a methyl group, and then to generate acetyl-CoA. (iii) The 3-hydroxypropionate bicycle is found in some green non-sulphur bacteria of the family Chloroflexaceae. In one complete turn of this bicycle, three molecules of bicarbonate are converted into one molecule of pyruvate. In addition, this bicycle provides the secondary benefit of useful intermediates for biosynthesis: acetyl-CoA, glyoxylate, and succinyl-CoA. (iv) The hydroxypropionate-hydroxybutyrate cycle is found in aerobic Crenarchaeota, Acidianus, Metallosphaera, and Sulfolobales. Some of the intermediates and the carboxylation reactions are the same as in the 3-hydroxypropionate bicycle. One complete turn of this cycle generates two molecules of acetyl-CoA, one of which is reutilized in the the cycle and the other is removed for cell material biosynthesis. (v) The dicarboxylate-hydroxybutyrate cycle was named after its intermediates: succinate (a kind of dicarboxylate) and hydroxybutyrate. This cycle has been found only in Ignicoccus hospitals, a strictly anaerobic hyperthermophilic archaea. Recent genome study suggests that this cycle may exist in Desulfurococcales (to which Ignicoccus belongs) and Thermoproteales (a taxon close to the origin of archaea). The first half of the cycle, from acetyl-CoA to succinate-CoA, corresponds to the reductive citric acid cycle and the latter half of the cycle, from succinate-CoA to two molecules of acetyl-CoA, corresponds to the hydroxypropionate-hydroxybutyrate cycle.

Phosphate acetyltransferase-acetate kinase pathway, acetyl-CoA => acetate (module M00579, complete in this genome):
1) Acetyl-CoA <=> Acetyl phosphate. Acetyl-CoA + Orthophosphate <=> CoA + Acetyl phosphate (R00230, EC 2.3.1.8). Catalysed by phosphate acetyltransferase: pta (HWQ47_17615); phosphate acetyltransferase: pta (HWQ47_10595).
2) Acetyl phosphate <=> Acetate. ATP + Acetate <=> ADP + Acetyl phosphate (R00315, EC 2.7.2.1). Catalysed by acetate kinase: ackA (HWQ47_10600).

Reductive citrate cycle (Arnon-Buchanan cycle) (module M00173, partly present):
1) Acetyl-CoA => Pyruvate. Reaction R01196 or R10866.
2) Pyruvate => Phosphoenolpyruvate. Reaction R00199 or R00206.
3) Phosphoenolpyruvate => Oxaloacetate. Orthophosphate + Oxaloacetate <=> H2O + Phosphoenolpyruvate + CO2 (R00345, EC 4.1.1.31). Catalysed by phosphoenolpyruvate carboxylase: ppc (HWQ47_25725).
4) Oxaloacetate => (S)-Malate. (S)-Malate + NAD+ <=> Oxaloacetate + NADH + H+ (R00342, EC 1.1.1.37). Catalysed by malate dehydrogenase: mdh (HWQ47_06400).
5) (S)-Malate <=> Fumarate. (S)-Malate <=> Fumarate + H2O (R01082, EC 4.2.1.2). Catalysed by fumarate hydratase, class I: HWQ47_12580.
6) Fumarate <=> Succinate. Quinone + Succinate <=> Hydroquinone + Fumarate (R02164, EC 1.3.5.1). Catalysed by succinate dehydrogenase flavoprotein subunit: sdhA (HWQ47_16255); succinate dehydrogenase cytochrome b subunit: sdhC (HWQ47_16265); succinate dehydrogenase membrane anchor subunit: sdhD (HWQ47_16260).
7) Succinate => Succinyl-CoA. ATP + Succinate + CoA <=> ADP + Orthophosphate + Succinyl-CoA (R00405, EC 6.2.1.5). Catalysed by succinyl-CoA synthetase alpha subunit: sucD (HWQ47_16230); succinyl-CoA synthetase beta subunit: sucC (HWQ47_16235).
8) Succinyl-CoA => 2-Oxoglutarate. Reaction R01197.
9) 2-Oxoglutarate => Isocitrate. Isocitrate + NADP+ <=> 2-Oxoglutarate + CO2 + NADPH + H+ (R00267, EC 1.1.1.42). Catalysed by isocitrate dehydrogenase: HWQ47_15040.
10) Isocitrate => cis-Aconitate. Isocitrate <=> cis-Aconitate + H2O (R01900, EC 4.2.1.3). Catalysed by aconitate hydratase 2 / 2-methylisocitrate dehydratase: acnB (HWQ47_25205).
11) cis-Aconitate => Citrate. Citrate <=> cis-Aconitate + H2O (R01325, EC 4.2.1.3). Catalysed by aconitate hydratase 2 / 2-methylisocitrate dehydratase: acnB.
12) Citrate => (3S)-Citryl-CoA. Reaction R01322.
13) (3S)-Citryl-CoA => Oxaloacetate + Acetyl-CoA. Reaction R00354.

Further reactions:
Acetyl-CoA => Malonyl-CoA. ATP + Acetyl-CoA + HCO3- <=> ADP + Orthophosphate + Malonyl-CoA (R00742, EC 6.4.1.2). Catalysed by acetyl-CoA carboxylase, biotin carboxylase subunit: accC (HWQ47_03190); acetyl-CoA carboxylase biotin carboxyl carrier protein: accB (HWQ47_03195).
Acetoacetyl-CoA => Acetyl-CoA. 2 Acetyl-CoA <=> CoA + Acetoacetyl-CoA (R00238, EC 2.3.1.9). Catalysed by acetyl-CoA C-acetyltransferase: HWQ47_17230.
10-Formyltetrahydrofolate => 5,10-Methenyltetrahydrofolate. 5,10-Methenyltetrahydrofolate + H2O <=> 10-Formyltetrahydrofolate + H+ (R01655, EC 3.5.4.9). Catalysed by methylenetetrahydrofolate dehydrogenase (NADP+) / methenyltetrahydrofolate cyclohydrolase: folD (HWQ47_17400).
5,10-Methenyltetrahydrofolate => 5,10-Methylenetetrahydrofolate. 5,10-Methylenetetrahydrofolate + NADP+ <=> 5,10-Methenyltetrahydrofolate + NADPH (R01220, EC 1.5.1.5). Catalysed by methylenetetrahydrofolate dehydrogenase (NADP+) / methenyltetrahydrofolate cyclohydrolase: folD.
5,10-Methylenetetrahydrofolate => 5-Methyltetrahydrofolate. 5-Methyltetrahydrofolate + NAD+ <=> 5,10-Methylenetetrahydrofolate + NADH + H+ (R07168, EC 1.5.1.54). Catalysed by methylenetetrahydrofolate reductase (NADH): metF (HWQ47_03445).
Acetate => Acetyl-CoA. ATP + Acetate + CoA <=> AMP + Diphosphate + Acetyl-CoA (R00235, EC 6.2.1.1). Catalysed by acetyl-CoA synthetase: acs (HWQ47_15160).

Modules complete in this genome:
Phosphate acetyltransferase-acetate kinase pathway, acetyl-CoA => acetate (M00579)
